One subsystem of 411467.62 (emmamglass/ProbioticsAndWomensHealth), a genome-scale metabolic model of Pseudoflavonifractor capillosus ATCC 29799: 22 reactions and 26 genes.
The model file names no subsystems; reactions are grouped by the subsystem or pathway that their identifiers have in BiGG, VMH, KEGG or MetaCyc, so a group may be only a fragment of its pathway.
Gene identifiers with a prefix, such as fpla:A4U99_10235, appear to be sequence matches in KEGG and can belong to other species.

1. Rxn0-5234.M.Chlamyexp.L-Allo-Threonine, EC 4.1.2.48, 4.1.2.49, 4.1.2.5
   L-Allothreonine <=> Glycine + Acetaldehyde  (cytosol)
   Genes: ibu:IB211_01037c

2. Threonine Aldolase, EC 4.1.2.5
   L-Threonine <=> Glycine + Acetaldehyde  (cytosol)
   Genes: ibu:IB211_01037c

3. 5,10-Methylenetetrahydrofolate:glycine hydroxymethyltransferase, EC 2.1.2.1
   L-Serine + Tetrahydrofolate <=> H2O + Glycine + 5-10-Methylenetetrahydrofolate  (cytosol)
   Genes: fpla:A4U99_10235

4. Aspartate Kinase, EC 2.7.2.4
   L-Aspartate + ATP <=> 4-Phospho-L-aspartate + ADP  (cytosol)
   Genes: fpla:A4U99_08135

5. Aspartate-Semialdehyde Dehydrogenase, EC 1.2.1.11
   NADPH + H+ + 4-Phospho-L-aspartate <=> L-Aspartate4-semialdehyde + NADP + Phosphate  (cytosol)
   Genes: kci:CKCE_0405 or ibu:IB211_01679

6. Homoserine Dehydrogenase, EC 1.1.1.3
   L-Homoserine + NAD <=> NADH + H+ + L-Aspartate4-semialdehyde  (cytosol)
   Genes: ibu:IB211_01197

7. Homoserine Dehydrogenase, EC 1.1.1.3
   NADP + L-Homoserine <=> NADPH + H+ + L-Aspartate4-semialdehyde  (cytosol)
   Genes: ibu:IB211_01197

8. L-2,4-diaminobutyrate:2-oxoglutarate 4-aminotransferase, EC 2.6.1.-, 2.6.1.76
   L-Glutamate + L-Aspartate4-semialdehyde <=> 2-Oxoglutarate + L-2,4-Diaminobutyrate  (cytosol)
   Genes: thk:CCZ27_04215

9. 3Php Transaminase, EC 2.6.1.52
   2-Oxoglutarate + phosphoserine <=> 3-Phosphonooxypyruvate + L-Glutamate  (cytosol)
   Genes: fpla:A4U99_03605

10. Phosphoglycerate Dehydrogenase, EC 1.1.1.95
   NAD + 3-Phosphoglycerate <=> NADH + H+ + 3-Phosphonooxypyruvate  (cytosol)
   Genes: fpla:A4U99_03610

11. L-2,4-diaminobutyrate acetyltransferase, EC 2.3.1.178
   L-2,4-Diaminobutyrate + Acetyl-CoA => N-gamma-Acetyldiaminobutyrate + CoA + H+  (cytosol)
   Genes: nad:NCTC11293_04317

12. N2-acetyl-L-2,4-diaminobutanoate amidohydrolase, EC 3.5.1.-, 3.5.1.125
   (2S)-2-acetamido-4-aminobutanoate + H2O <=> Acetate + L-2,4-Diaminobutyrate  (cytosol)
   Genes: daa:AKL17_0185

13. L-O-Phosphoserine phosphohydrolase, EC 3.1.3.3
   phosphoserine + H2O => Phosphate + L-Serine  (cytosol)
   Genes: ibu:IB211_00938 or ast:Asulf_00332

14. Tryptophan Synthase, EC 4.2.1.20
   L-Serine + Indoleglycerol phosphate <=> H2O + L-Tryptophan + Glyceraldehyde3-phosphate  (cytosol)
   Genes: fpla:A4U99_00365

15. L-Serine Ammonia-Lyase, EC 4.2.1.13, 4.3.1.17, 4.3.1.19
   L-Serine => NH3 + Pyruvate  (cytosol)
   Genes: tep:TepRe1_0399 or fpla:A4U99_02185 or ibu:IB211_00831c or fpla:A4U99_05270

16. ATP:L-homoserine O-phosphotransferase, EC 2.7.1.39
   ATP + L-Homoserine => ADP + H+ + O-Phospho-L-homoserine  (cytosol)
   Genes: ibu:IB211_00938

17. O-Phospho-L-homoserine phospho-lyase (adding water), EC 4.2.3.1, 4.2.99.2
   O-Phospho-L-homoserine + H2O => Phosphate + L-Threonine  (cytosol)
   Genes: fpla:A4U99_09000 or ful:C4N20_08245 or ibu:IB211_03347

18. L-serine dehydratase, EC 4.3.1.19
   L-Threonine => NH3 + 2-Oxobutyrate  (cytosol)
   Genes: fpla:A4U99_05270

19. Creatine amidinohydrolase, EC 3.5.3.3
   Creatine + H2O => Urea + Sarcosine  (cytosol)
   Genes: rsp:RSP_1752 or mamo:A6B35_32655

20. SARCOX-RXN, EC 1.5.3.1
   H2O + O2 + Sarcosine => Formaldehyde + H2O2 + Glycine  (cytosol)
   Genes: ctc:CTC_02435

21. R09800, EC 3.5.4.44
   Ectoine + H2O <=> (2S)-2-acetamido-4-aminobutanoate  (cytosol)
   Genes: bfd:NCTC4823_03395

22. D-Glycerate Dehydrogenase, EC 1.1.1.26, 1.1.1.29, 1.1.1.81
   NAD + Glycerate <=> Hydroxypyruvate + NADH + H+  (cytosol)
   Genes: rob:CK5_11610

Subsystem: Glycine, serine and threonine metabolism